# Carbon metabolism - Agromyces aureus
KEGG pathway agy01200
Organism: Agromyces aureus (Prokaryotes > Bacteria > Actinomycetota > Agromyces)
Derived from the reference map by orthology, which does not show that the pathway is active here.
Class: Pathway map

Carbon metabolism is the most basic aspect of life. This map presents an overall view of central carbon metabolism, where the number of carbons is shown for each compound denoted by a circle, excluding a cofactor (CoA, CoM, THF, or THMPT) that is replaced by an asterisk. The map contains carbon utilization pathways of glycolysis (map00010), pentose phosphate pathway (map00030), and citrate cycle (map00020), and six known carbon fixation pathways (map00710 and map00720) as well as some pathways of methane metabolism (map00680). The six carbon fixation pathways are: (1) reductive pentose phosphate cycle (Calvin cycle) in plants and cyanobacteria that perform oxygenic photosynthesis, (2) reductive citrate cycle in photosynthetic green sulfur bacteria and some chemolithoautotrophs, (3) 3-hydroxypropionate bi-cycle in photosynthetic green nonsulfur bacteria, two variants of 4-hydroxybutyrate pathways in Crenarchaeota called (4) hydroxypropionate-hydroxybutyrate cycle and (5) dicarboxylate-hydroxybutyrate cycle, and (6) reductive acetyl-CoA pathway in methanogenic bacteria.

Pentose phosphate pathway (Pentose phosphate cycle) (module M00004, complete in this genome):
(1) beta-D-Glucose 6-phosphate => D-Glucono-1,5-lactone 6-phosphate. beta-D-Glucose 6-phosphate + NADP+ <=> D-Glucono-1,5-lactone 6-phosphate + NADPH + H+ (R02736, EC 1.1.1.363, 1.1.1.49). Catalysed by glucose-6-phosphate 1-dehydrogenase: ATC03_09735. Alternatively: beta-D-Glucose 6-phosphate + NAD+ <=> D-Glucono-1,5-lactone 6-phosphate + NADH + H+ (R10907, EC 1.1.1.363). Catalysed by glucose-6-phosphate 1-dehydrogenase: ATC03_09735.
(2) D-Glucono-1,5-lactone 6-phosphate => 6-Phospho-D-gluconate. D-Glucono-1,5-lactone 6-phosphate + H2O <=> 6-Phospho-D-gluconate (R02035, EC 3.1.1.31). Catalysed by 6-phosphogluconolactonase: ATC03_09725; 6-phosphogluconolactonase: ATC03_06390, ATC03_14910.
(3) 6-Phospho-D-gluconate => D-Ribulose 5-phosphate. 6-Phospho-D-gluconate + NADP+ <=> D-Ribulose 5-phosphate + CO2 + NADPH + H+ (R01528, EC 1.1.1.44). Catalysed by 6-phosphogluconate dehydrogenase: ATC03_06820. Alternatively: 6-Phospho-D-gluconate + NAD+ <=> D-Ribulose 5-phosphate + CO2 + NADH + H+ (R10221, EC 1.1.1.343). Catalysed by 6-phosphogluconate dehydrogenase: ATC03_06820.
(4) D-Ribulose 5-phosphate <=> D-Xylulose 5-phosphate (R01529, EC 5.1.3.1). Catalysed by ribulose-phosphate 3-epimerase: ATC03_09560.
(5) From the product of step 3: D-Ribulose 5-phosphate <=> D-Ribose 5-phosphate. D-Ribose 5-phosphate <=> D-Ribulose 5-phosphate (R01056, EC 5.3.1.6). Catalysed by ribose 5-phosphate isomerase B: ATC03_09120.
(6) D-Ribose 5-phosphate + D-Xylulose 5-phosphate <=> Sedoheptulose 7-phosphate + D-Glyceraldehyde 3-phosphate. Sedoheptulose 7-phosphate + D-Glyceraldehyde 3-phosphate <=> D-Ribose 5-phosphate + D-Xylulose 5-phosphate (R01641, EC 2.2.1.1). Catalysed by transketolase: ATC03_09750.
(7) Sedoheptulose 7-phosphate + D-Glyceraldehyde 3-phosphate <=> D-Erythrose 4-phosphate + D-Fructose 6-phosphate (R08575, EC 2.2.1.2). Catalysed by transaldolase: ATC03_09745.
(8) D-Erythrose 4-phosphate + D-Xylulose 5-phosphate <=> D-Fructose 6-phosphate + D-Glyceraldehyde 3-phosphate. D-Fructose 6-phosphate + D-Glyceraldehyde 3-phosphate <=> D-Erythrose 4-phosphate + D-Xylulose 5-phosphate (R01067, EC 2.2.1.1). Catalysed by transketolase: ATC03_09750.
(9) D-Fructose 6-phosphate <=> alpha-D-Glucose 6-phosphate. alpha-D-Glucose 6-phosphate <=> D-Fructose 6-phosphate (R13199, EC 5.3.1.9). Catalysed by glucose-6-phosphate isomerase: ATC03_09740.
(10) alpha-D-Glucose 6-phosphate <=> beta-D-Glucose 6-phosphate (R02739, EC 5.3.1.9). Catalysed by glucose-6-phosphate isomerase: ATC03_09740.

Glycolysis (Embden-Meyerhof pathway), glucose => pyruvate (module M00001, complete in this genome):
(1) alpha-D-Glucose => alpha-D-Glucose 6-phosphate. ATP + alpha-D-Glucose <=> ADP + alpha-D-Glucose 6-phosphate (R01786, EC 2.7.1.2). Catalysed by glucokinase: ATC03_13235; glucokinase: ATC03_05940, ATC03_05995, ATC03_11630. Alternatively: Polyphosphate + alpha-D-Glucose <=> Polyphosphate + alpha-D-Glucose 6-phosphate (R02189, EC 2.7.1.63). Catalysed by polyphosphate glucokinase: ATC03_10460.
(2) alpha-D-Glucose 6-phosphate <=> D-Fructose 6-phosphate. Reaction R13199 (ATC03_09740), as in step 9 of module M00004.
(3) D-Fructose 6-phosphate => D-Fructose 1,6-bisphosphate. ATP + D-Fructose 6-phosphate <=> ADP + D-Fructose 1,6-bisphosphate (R00756, EC 2.7.1.11). Catalysed by ATP-dependent phosphofructokinase / diphosphate-dependent phosphofructokinase: ATC03_13170.
(4) D-Fructose 1,6-bisphosphate <=> Glycerone phosphate + D-Glyceraldehyde 3-phosphate (R01068, EC 4.1.2.13). Catalysed by fructose-bisphosphate aldolase, class II: ATC03_05985, ATC03_07090.
(5) Glycerone phosphate <=> D-Glyceraldehyde 3-phosphate. D-Glyceraldehyde 3-phosphate <=> Glycerone phosphate (R01015, EC 5.3.1.1). Catalysed by triosephosphate isomerase (TIM): ATC03_09710.
(6) D-Glyceraldehyde 3-phosphate <=> 3-Phospho-D-glyceroyl phosphate. D-Glyceraldehyde 3-phosphate + Orthophosphate + NAD+ <=> 3-Phospho-D-glyceroyl phosphate + NADH + H+ (R01061, EC 1.2.1.12). Catalysed by glyceraldehyde 3-phosphate dehydrogenase (phosphorylating): ATC03_09700, ATC03_14590, ATC03_16880.
(7) 3-Phospho-D-glyceroyl phosphate <=> 3-Phospho-D-glycerate. ATP + 3-Phospho-D-glycerate <=> ADP + 3-Phospho-D-glyceroyl phosphate (R01512, EC 2.7.2.3). Catalysed by phosphoglycerate kinase: pgk (ATC03_09705).
(8) 3-Phospho-D-glycerate <=> 2-Phospho-D-glycerate. 2-Phospho-D-glycerate <=> 3-Phospho-D-glycerate (R01518, EC 5.4.2.11). Catalysed by 2,3-bisphosphoglycerate-dependent phosphoglycerate mutase: ATC03_06200.
(9) 2-Phospho-D-glycerate <=> Phosphoenolpyruvate. 2-Phospho-D-glycerate <=> Phosphoenolpyruvate + H2O (R00658, EC 4.2.1.11). Catalysed by enolase 1/2/3: eno (ATC03_06910).
(10) Phosphoenolpyruvate => Pyruvate. ATP + Pyruvate <=> ADP + Phosphoenolpyruvate (R00200, EC 2.7.1.40). Catalysed by pyruvate kinase: ATC03_09630.

Citrate cycle (TCA cycle, Krebs cycle) (module M00009, complete in this genome):
(1) Acetyl-CoA + Oxaloacetate <=> Citrate. Citrate + CoA <=> Acetyl-CoA + H2O + Oxaloacetate (R00351, EC 2.3.3.1, 2.3.3.5). Catalysed by citrate synthase: ATC03_07375; 2-methylcitrate synthase: ATC03_00855.
(2) Citrate => Isocitrate. Citrate <=> cis-Aconitate + H2O (R01325, EC 4.2.1.3). Catalysed by aconitate hydratase: acnA (ATC03_09235). Then: Isocitrate <=> cis-Aconitate + H2O (R01900, EC 4.2.1.3). Catalysed by aconitate hydratase: acnA. Alternatively: Citrate <=> Isocitrate (R01324, EC 4.2.1.3). Catalysed by aconitate hydratase: acnA.
(3) Isocitrate => 2-Oxoglutarate. Isocitrate + NADP+ <=> Oxalosuccinate + NADPH + H+ (R01899, EC 1.1.1.42). Catalysed by isocitrate dehydrogenase: ATC03_05910. Then: Oxalosuccinate <=> 2-Oxoglutarate + CO2 (R00268, EC 1.1.1.42). Catalysed by isocitrate dehydrogenase: ATC03_05910. Alternatively: Isocitrate + NADP+ <=> 2-Oxoglutarate + CO2 + NADPH + H+ (R00267, EC 1.1.1.42). Catalysed by isocitrate dehydrogenase: ATC03_05910.
(4) 2-Oxoglutarate + Enzyme N6-(lipoyl)lysine => [Dihydrolipoyllysine-residue succinyltransferase] S-succinyldihydrolipoyllysine. 2-Oxoglutarate + Thiamin diphosphate <=> 3-Carboxy-1-hydroxypropyl-ThPP + CO2 (R00621, EC 1.2.4.2). Catalysed by multifunctional 2-oxoglutarate metabolism enzyme: kgd (ATC03_13855). Then: 3-Carboxy-1-hydroxypropyl-ThPP + Enzyme N6-(lipoyl)lysine <=> [Dihydrolipoyllysine-residue succinyltransferase] S-succinyldihydrolipoyllysine + Thiamin diphosphate (R03316, EC 1.2.4.2). Catalysed by multifunctional 2-oxoglutarate metabolism enzyme: kgd. Alternatively: 2-Oxoglutarate + Enzyme N6-(lipoyl)lysine <=> [Dihydrolipoyllysine-residue succinyltransferase] S-succinyldihydrolipoyllysine + CO2 (R01700, EC 1.2.4.2). Catalysed by multifunctional 2-oxoglutarate metabolism enzyme: kgd.
(5) [Dihydrolipoyllysine-residue succinyltransferase] S-succinyldihydrolipoyllysine => Succinyl-CoA + Enzyme N6-(dihydrolipoyl)lysine. Succinyl-CoA + Enzyme N6-(dihydrolipoyl)lysine <=> CoA + [Dihydrolipoyllysine-residue succinyltransferase] S-succinyldihydrolipoyllysine (R02570, EC 2.3.1.61). Catalysed by multifunctional 2-oxoglutarate metabolism enzyme: kgd.
(6) Enzyme N6-(dihydrolipoyl)lysine => Enzyme N6-(lipoyl)lysine. Enzyme N6-(dihydrolipoyl)lysine + NAD+ <=> Enzyme N6-(lipoyl)lysine + NADH + H+ (R07618, EC 1.8.1.4). Catalysed by dihydrolipoyl dehydrogenase: ATC03_10395, ATC03_17945.
(7) Succinyl-CoA <=> Succinate. ATP + Succinate + CoA <=> ADP + Orthophosphate + Succinyl-CoA (R00405, EC 6.2.1.5). Catalysed by succinyl-CoA synthetase alpha subunit: ATC03_05810; succinyl-CoA synthetase beta subunit: ATC03_05805.
(8) Succinate <=> Fumarate. Quinone + Succinate <=> Hydroquinone + Fumarate (R02164, EC 1.3.5.1). Catalysed by succinate dehydrogenase flavoprotein subunit: ATC03_10660, ATC03_14420; succinate dehydrogenase iron-sulfur subunit: ATC03_14425; succinate dehydrogenase cytochrome b subunit: ATC03_14410; succinate dehydrogenase membrane anchor subunit: ATC03_14415.
(9) Fumarate <=> (S)-Malate. (S)-Malate <=> Fumarate + H2O (R01082, EC 4.2.1.2). Catalysed by fumarate hydratase, class II: aspA (ATC03_07055).
(10) (S)-Malate => Oxaloacetate. (S)-Malate + NAD+ <=> Oxaloacetate + NADH + H+ (R00342, EC 1.1.1.37). Catalysed by malate dehydrogenase: ATC03_16005. Alternatively: (S)-Malate + Quinone <=> Oxaloacetate + Hydroquinone (R00361, EC 1.1.5.4). Catalysed by malate dehydrogenase (quinone): ATC03_05535.

Methylcitrate cycle (module M00982, complete in this genome):
(1) Oxaloacetate + Propanoyl-CoA <=> 2-Methylcitrate. 2-Methylcitrate + CoA <=> Propanoyl-CoA + Oxaloacetate + H2O (R00931, EC 2.3.3.5). Catalysed by 2-methylcitrate synthase: ATC03_00855.
(2) 2-Methylcitrate => 2-Methyl-trans-aconitate. Reaction R11263. No gene is listed for this step.
(3) 2-Methyl-trans-aconitate => (Z)-But-2-ene-1,2,3-tricarboxylate. Reaction R11264. No gene is listed for this step.
  Alternative to steps 2-3: 2-Methylcitrate => (Z)-But-2-ene-1,2,3-tricarboxylate. 2-Methylcitrate <=> (Z)-But-2-ene-1,2,3-tricarboxylate + H2O (R04424, EC 4.2.1.79). Catalysed by 2-methylcitrate dehydratase: ATC03_00850.
(4) (Z)-But-2-ene-1,2,3-tricarboxylate <=> (2S,3R)-3-Hydroxybutane-1,2,3-tricarboxylate. (2S,3R)-3-Hydroxybutane-1,2,3-tricarboxylate <=> (Z)-But-2-ene-1,2,3-tricarboxylate + H2O (R04425, EC 4.2.1.99). Catalysed by aconitate hydratase A / 2-methylisocitrate dehydratase: acnA.
(5) (2S,3R)-3-Hydroxybutane-1,2,3-tricarboxylate <=> Succinate. (2S,3R)-3-Hydroxybutane-1,2,3-tricarboxylate <=> Pyruvate + Succinate (R00409, EC 4.1.3.30). Catalysed by isocitrate/methylisocitrate lyase: ATC03_03075; methylisocitrate lyase: ATC03_03855.
(6) Succinate <=> Fumarate. Reaction R02164 (ATC03_10660, ATC03_14420, ATC03_14425, ATC03_14410, ATC03_14415), as in step 8 of module M00009.
(7) Fumarate <=> (S)-Malate. Reaction R01082 (aspA), as in step 9 of module M00009.
(8) (S)-Malate => Oxaloacetate. Reaction R00342 (ATC03_16005), as in step 10 of module M00009. Alternatively: Reaction R00361 (ATC03_05535), as in step 10 of module M00009.

Formaldehyde assimilation, ribulose monophosphate pathway (module M00345, complete in this genome):
(1) D-Ribulose 5-phosphate + Formaldehyde <=> D-arabino-Hex-3-ulose 6-phosphate (R05338, EC 4.1.2.43). Catalysed by 3-hexulose-6-phosphate synthase: ATC03_10775.
(2) D-arabino-Hex-3-ulose 6-phosphate <=> D-Fructose 6-phosphate (R05339, EC 5.3.1.27). Catalysed by 6-phospho-3-hexuloisomerase: ATC03_10770.
(3) D-Fructose 6-phosphate => D-Fructose 1,6-bisphosphate. Reaction R00756 (ATC03_13170), as in step 3 of module M00001.
(4) D-Fructose 1,6-bisphosphate <=> D-Glyceraldehyde 3-phosphate. Reaction R01068 (ATC03_05985, ATC03_07090), as in step 4 of module M00001.

Glyoxylate cycle (module M00012, complete in this genome):
(1) Acetyl-CoA + Oxaloacetate <=> Citrate. Reaction R00351 (ATC03_07375, ATC03_00855), as in step 1 of module M00009.
(2) Citrate => cis-Aconitate. Reaction R01325 (acnA), as in step 2 of module M00009.
(3) cis-Aconitate => Isocitrate. Reaction R01900 (acnA), as in step 2 of module M00009.
(4) Isocitrate => Glyoxylate. Isocitrate <=> Succinate + Glyoxylate (R00479, EC 4.1.3.1). Catalysed by isocitrate/methylisocitrate lyase: ATC03_03075.
(5) Acetyl-CoA + Glyoxylate <=> (S)-Malate. (S)-Malate + CoA <=> Acetyl-CoA + H2O + Glyoxylate (R00472, EC 2.3.3.9). Catalysed by malate synthase: ATC03_03080, ATC03_05255.
(6) (S)-Malate <=> Oxaloacetate. Reaction R00342 (ATC03_16005), as in step 10 of module M00009.

Glycine cleavage system (module M00621, complete in this genome):
(1) Glycine + Lipoylprotein <=> [Protein]-S8-aminomethyldihydrolipoyllysine + CO2 (R03425, EC 1.4.4.2). Catalysed by glycine cleavage system P protein (glycine dehydrogenase): ATC03_07305.
(2) [Protein]-S8-aminomethyldihydrolipoyllysine + Tetrahydrofolate <=> Dihydrolipoylprotein + 5,10-Methylenetetrahydrofolate + Ammonia (R04125, EC 2.1.2.10). Catalysed by glycine cleavage system T protein (aminomethyltransferase): ATC03_07295.
(3) Dihydrolipoylprotein => Lipoylprotein. Dihydrolipoylprotein + NAD+ <=> Lipoylprotein + NADH + H+ (R03815, EC 1.8.1.4). Catalysed by dihydrolipoyl dehydrogenase: ATC03_10395, ATC03_17945.
(4) From the substrate of step 2: Glycine + Tetrahydrofolate => Ammonia + 5,10-Methylenetetrahydrofolate. Glycine + Tetrahydrofolate + NAD+ <=> 5,10-Methylenetetrahydrofolate + Ammonia + CO2 + NADH + H+ (R01221, EC 1.4.1.27). Catalysed by glycine cleavage system P protein (glycine dehydrogenase): ATC03_07305; dihydrolipoyl dehydrogenase: ATC03_10395, ATC03_17945; glycine cleavage system T protein (aminomethyltransferase): ATC03_07295; glycine cleavage system H protein: ATC03_07300.

Serine biosynthesis, glycerate-3P => serine (module M00020, complete in this genome):
(1) 3-Phospho-D-glycerate => 3-Phosphonooxypyruvate. 3-Phospho-D-glycerate + NAD+ <=> 3-Phosphonooxypyruvate + NADH + H+ (R01513, EC 1.1.1.95). Catalysed by D-3-phosphoglycerate dehydrogenase / 2-oxoglutarate reductase: ATC03_08095.
(2) 3-Phosphonooxypyruvate => O-Phospho-L-serine. O-Phospho-L-serine + 2-Oxoglutarate <=> 3-Phosphonooxypyruvate + L-Glutamate (R04173, EC 2.6.1.52). Catalysed by phosphoserine aminotransferase: ATC03_06365.
(3) O-Phospho-L-serine => L-Serine. O-Phospho-L-serine + H2O <=> L-Serine + Orthophosphate (R00582, EC 3.1.3.3). Catalysed by phosphoserine phosphatase: ATC03_09995.

Cysteine biosynthesis, serine => cysteine (module M00021, complete in this genome):
(1) L-Serine => O-Acetyl-L-serine. L-Serine + Acetyl-CoA <=> O-Acetyl-L-serine + CoA (R00586, EC 2.3.1.30). Catalysed by serine O-acetyltransferase: ATC03_13590.
(2) O-Acetyl-L-serine + Hydrogen sulfide => L-Cysteine. O-Acetyl-L-serine + Hydrogen sulfide <=> L-Cysteine + Acetate (R00897, EC 2.5.1.47). Catalysed by cysteine synthase: ATC03_13585.

Phosphate acetyltransferase-acetate kinase pathway, acetyl-CoA => acetate (module M00579, complete in this genome):
(1) Acetyl-CoA <=> Acetyl phosphate. Acetyl-CoA + Orthophosphate <=> CoA + Acetyl phosphate (R00230, EC 2.3.1.8). Catalysed by phosphate acetyltransferase: ATC03_05370.
(2) Acetyl phosphate <=> Acetate. ATP + Acetate <=> ADP + Acetyl phosphate (R00315, EC 2.7.2.1). Catalysed by acetate kinase: ATC03_05375.

Reductive pentose phosphate cycle (Calvin cycle) (module M00165, partly present):
(1) CO2 + D-Ribulose 1,5-bisphosphate => 3-Phospho-D-glycerate. Reaction R00024. No gene is listed for this step.
(2) 3-Phospho-D-glycerate <=> 3-Phospho-D-glyceroyl phosphate. Reaction R01512 (pgk), as in step 7 of module M00001.
(3) 3-Phospho-D-glyceroyl phosphate <=> D-Glyceraldehyde 3-phosphate. Reaction R01061 (ATC03_09700, ATC03_14590, ATC03_16880), as in step 6 of module M00001.
(4) D-Glyceraldehyde 3-phosphate <=> Glycerone phosphate. Reaction R01015 (ATC03_09710), as in step 5 of module M00001.
(5) D-Glyceraldehyde 3-phosphate + Glycerone phosphate <=> D-Fructose 1,6-bisphosphate. Reaction R01068 (ATC03_05985, ATC03_07090), as in step 4 of module M00001.
(6) D-Fructose 1,6-bisphosphate => D-Fructose 6-phosphate. D-Fructose 1,6-bisphosphate + H2O <=> D-Fructose 6-phosphate + Orthophosphate (R00762, EC 3.1.3.11). Catalysed by fructose-1,6-bisphosphatase II: ATC03_07095, glpX (ATC03_07100).
(7) D-Fructose 6-phosphate + D-Glyceraldehyde 3-phosphate <=> D-Erythrose 4-phosphate + D-Xylulose 5-phosphate. Reaction R01067 (ATC03_09750), as in step 8 of module M00004.
(8) D-Erythrose 4-phosphate + Glycerone phosphate => Sedoheptulose 1,7-bisphosphate. Sedoheptulose 1,7-bisphosphate <=> Glycerone phosphate + D-Erythrose 4-phosphate (R01829, EC 4.1.2.13). Catalysed by fructose-bisphosphate aldolase, class II: ATC03_05985, ATC03_07090.
(9) From the product of step 7: D-Erythrose 4-phosphate + D-Fructose 6-phosphate <=> Sedoheptulose 7-phosphate + D-Glyceraldehyde 3-phosphate. Reaction R08575 (ATC03_09745), as in step 7 of module M00004.
(10) From the product of step 8: Sedoheptulose 1,7-bisphosphate => Sedoheptulose 7-phosphate. Reaction R01845. No gene is listed for this step.
(11) Sedoheptulose 7-phosphate + D-Glyceraldehyde 3-phosphate <=> D-Ribose 5-phosphate + D-Xylulose 5-phosphate. Reaction R01641 (ATC03_09750), as in step 6 of module M00004.
(12) D-Ribose 5-phosphate <=> D-Ribulose 5-phosphate. Reaction R01056 (ATC03_09120), as in step 5 of module M00004.
(13) From the product of step 11: D-Xylulose 5-phosphate <=> D-Ribulose 5-phosphate. Reaction R01529 (ATC03_09560), as in step 4 of module M00004.
(14) D-Ribulose 5-phosphate => D-Ribulose 1,5-bisphosphate. Reaction R01523. No gene is listed for this step.

Semi-phosphorylative Entner-Doudoroff pathway, gluconate => glycerate-3P (module M00308, partly present):
(1) D-Gluconic acid => 2-Dehydro-3-deoxy-D-gluconate. Reaction R01538. No gene is listed for this step.
(2) 2-Dehydro-3-deoxy-D-gluconate => 2-Dehydro-3-deoxy-6-phospho-D-gluconate. ATP + 2-Dehydro-3-deoxy-D-gluconate <=> ADP + 2-Dehydro-3-deoxy-6-phospho-D-gluconate (R01541, EC 2.7.1.45). Catalysed by 2-dehydro-3-deoxygluconokinase: ATC03_05485, ATC03_14895.
(3) 2-Dehydro-3-deoxy-6-phospho-D-gluconate <=> D-Glyceraldehyde 3-phosphate + Pyruvate (R05605, EC 4.1.2.14). Catalysed by 2-dehydro-3-deoxyphosphogluconate aldolase / (4S)-4-hydroxy-2-oxoglutarate aldolase: ATC03_05490, ATC03_14900.
(4) D-Glyceraldehyde 3-phosphate <=> 3-Phospho-D-glyceroyl phosphate. Reaction R01061 (ATC03_09700, ATC03_14590, ATC03_16880), as in step 6 of module M00001.
(5) 3-Phospho-D-glyceroyl phosphate <=> 3-Phospho-D-glycerate. Reaction R01512 (pgk), as in step 7 of module M00001.

Further reactions:
  Acetyl-CoA => Malonyl-CoA. ATP + Acetyl-CoA + HCO3- <=> ADP + Orthophosphate + Malonyl-CoA (R00742, EC 6.4.1.2). Catalysed by acetyl-CoA/propionyl-CoA/long-chain acyl-CoA carboxylase, biotin carboxylase, biotin carboxyl carrier protein: ATC03_14325.
  Propanoyl-CoA => (S)-Methylmalonyl-CoA. ATP + Propanoyl-CoA + HCO3- <=> ADP + Orthophosphate + (S)-Methylmalonyl-CoA (R01859, EC 6.4.1.3). Catalysed by acetyl-CoA/propionyl-CoA/long-chain acyl-CoA carboxylase, biotin carboxylase, biotin carboxyl carrier protein: ATC03_14325; propionyl-CoA/long-chain acyl-CoA carboxylase carboxyl transferase subunit: ATC03_14290.
  Crotonoyl-CoA <=> (S)-3-Hydroxybutanoyl-CoA. (S)-3-Hydroxybutanoyl-CoA <=> Crotonoyl-CoA + H2O (R03026, EC 4.2.1.150). Catalysed by short-chain-enoyl-CoA hydratase: ATC03_07350, ATC03_17255.
  (S)-3-Hydroxybutanoyl-CoA <=> Acetoacetyl-CoA. (S)-3-Hydroxybutanoyl-CoA + NAD+ <=> Acetoacetyl-CoA + NADH + H+ (R01975, EC 1.1.1.35). Catalysed by 3-hydroxyacyl-CoA dehydrogenase: ATC03_16440.
  Acetoacetyl-CoA <=> Acetyl-CoA. 2 Acetyl-CoA <=> CoA + Acetoacetyl-CoA (R00238, EC 2.3.1.9). Catalysed by acetyl-CoA C-acetyltransferase: ATC03_08000, ATC03_10680, ATC03_13340, ATC03_16330.
  Phosphoenolpyruvate => Oxaloacetate. Orthophosphate + Oxaloacetate <=> H2O + Phosphoenolpyruvate + CO2 (R00345, EC 4.1.1.31). Catalysed by phosphoenolpyruvate carboxylase: ATC03_02755.
  Pyruvate => Oxaloacetate. ATP + Pyruvate + HCO3- <=> ADP + Orthophosphate + Oxaloacetate (R00344, EC 6.4.1.1). Catalysed by pyruvate carboxylase: ATC03_11650.
  Hydrogen peroxide => Oxygen. 2 Hydrogen peroxide <=> Oxygen + 2 H2O (R00009, EC 1.11.1.6). Catalysed by catalase: ATC03_19220.
  Glycine => L-Serine. 5,10-Methylenetetrahydrofolate + Glycine + H2O <=> Tetrahydrofolate + L-Serine (R00945, EC 2.1.2.1). Catalysed by glycine hydroxymethyltransferase: ATC03_06035.
  (S)-Malate <=> Pyruvate. (S)-Malate + NAD+ <=> Pyruvate + CO2 + NADH + H+ (R00214, EC 1.1.1.38). Catalysed by malate dehydrogenase (oxaloacetate-decarboxylating): ATC03_05250.
  5,10-Methylenetetrahydromethanopterin => 5-Methyl-5,6,7,8-tetrahydromethanopterin. 5,10-Methylenetetrahydromethanopterin + Reduced coenzyme F420 <=> 5-Methyl-5,6,7,8-tetrahydromethanopterin + Coenzyme F420 (R04464, EC 1.5.98.2). Catalysed by 5,10-methylenetetrahydromethanopterin reductase: ATC03_03845.
  Acetate => Acetyl-CoA. ATP + Acetate + CoA <=> AMP + Diphosphate + Acetyl-CoA (R00235, EC 6.2.1.1). Catalysed by acetyl-CoA synthetase: ATC03_14985, ATC03_18580.
  10-Formyltetrahydrofolate => 5,10-Methenyltetrahydrofolate. 5,10-Methenyltetrahydrofolate + H2O <=> 10-Formyltetrahydrofolate + H+ (R01655, EC 3.5.4.9). Catalysed by methylenetetrahydrofolate dehydrogenase (NADP+) / methenyltetrahydrofolate cyclohydrolase: ATC03_06040.
  5,10-Methenyltetrahydrofolate => 5,10-Methylenetetrahydrofolate. 5,10-Methylenetetrahydrofolate + NADP+ <=> 5,10-Methenyltetrahydrofolate + NADPH (R01220, EC 1.5.1.5). Catalysed by methylenetetrahydrofolate dehydrogenase (NADP+) / methenyltetrahydrofolate cyclohydrolase: ATC03_06040.
  5,10-Methylenetetrahydrofolate => 5-Methyltetrahydrofolate. 5-Methyltetrahydrofolate + NAD+ <=> 5,10-Methylenetetrahydrofolate + NADH + H+ (R07168, EC 1.5.1.54). Catalysed by methylenetetrahydrofolate reductase (NADH): ATC03_12625.
  Propanoyl-CoA => Propenoyl-CoA. Propanoyl-CoA + Oxygen <=> Propenoyl-CoA + Hydrogen peroxide (R12356, EC 1.3.3.6). Catalysed by acyl-CoA oxidase: ATC03_16025.
  3-Oxopropanoate => Acetyl-CoA. 3-Oxopropanoate + CoA + NAD+ <=> Acetyl-CoA + CO2 + NADH + H+ (R00705, EC 1.2.1.18, 1.2.1.27). Catalysed by malonate-semialdehyde dehydrogenase (acetylating) / methylmalonate-semialdehyde dehydrogenase: ATC03_02940, ATC03_18290.
  3-Oxopropanoate => Acetyl-CoA. 3-Oxopropanoate + CoA + NADP+ <=> Acetyl-CoA + CO2 + NADPH + H+ (R00706, EC 1.2.1.18). Catalysed by malonate-semialdehyde dehydrogenase (acetylating) / methylmalonate-semialdehyde dehydrogenase: ATC03_02940, ATC03_18290.
  D-Ribose 5-phosphate <=> 5-Phospho-alpha-D-ribose 1-diphosphate. ATP + D-Ribose 5-phosphate <=> AMP + 5-Phospho-alpha-D-ribose 1-diphosphate (R01049, EC 2.7.6.1). Catalysed by ribose-phosphate pyrophosphokinase: ATC03_06790.
  2-Oxoglutarate <=> L-Glutamate. L-Glutamate + NADP+ + H2O <=> 2-Oxoglutarate + Ammonia + NADPH + H+ (R00248, EC 1.4.1.3). Catalysed by glutamate dehydrogenase (NAD(P)+): ATC03_02640.
  Pyruvate => Acetyl-CoA. Pyruvate + CoA + NAD+ <=> Acetyl-CoA + CO2 + NADH + H+ (R00209, EC 1.2.1.104). Catalysed by pyruvate dehydrogenase E1 component: ATC03_10490; dihydrolipoyl dehydrogenase: ATC03_10395, ATC03_17945; pyruvate dehydrogenase E2 component (dihydrolipoyllysine-residue acetyltransferase): ATC03_10400.
  Butanoyl-CoA => Crotonoyl-CoA. Butanoyl-CoA + FAD <=> FADH2 + Crotonoyl-CoA (R01175, EC 1.3.3.6). Catalysed by acyl-CoA oxidase: ATC03_16025.
  (S)-3-Hydroxybutanoyl-CoA <=> Acetoacetyl-CoA. (S)-3-Hydroxybutanoyl-CoA + NADP+ <=> Acetoacetyl-CoA + NADPH + H+ (R01976, EC 1.1.1.157). Catalysed by 3-hydroxybutyryl-CoA dehydrogenase: ATC03_16440, ATC03_17250.
  2-Oxoglutarate => Succinyl-CoA. 2-Oxoglutarate + CoA + NAD+ <=> Succinyl-CoA + CO2 + NADH + H+ (R08549, EC 1.2.1.105). Catalysed by dihydrolipoyl dehydrogenase: ATC03_10395, ATC03_17945; multifunctional 2-oxoglutarate metabolism enzyme: kgd.
  alpha-D-Glucose 6-phosphate <=> beta-D-Fructose 6-phosphate (R02740, EC 5.3.1.9). Catalysed by glucose-6-phosphate isomerase: ATC03_09740.
  L-Serine => Ammonia + Pyruvate. L-Serine <=> Pyruvate + Ammonia (R00220, EC 4.3.1.17, 4.3.1.19). Catalysed by L-serine dehydratase: ATC03_06610; threonine dehydratase: ATC03_07010.
  D-Gluconic acid => 6-Phospho-D-gluconate. ATP + D-Gluconic acid <=> ADP + 6-Phospho-D-gluconate (R01737, EC 2.7.1.12). Catalysed by gluconokinase: ATC03_16135.

Modules complete in this genome:
  Serine biosynthesis, glycerate-3P => serine (M00020)
  Cysteine biosynthesis, serine => cysteine (M00021)
  Formaldehyde assimilation, ribulose monophosphate pathway (M00345)
  Citrate cycle, first carbon oxidation, oxaloacetate => 2-oxoglutarate (M00010)
  Citrate cycle, second carbon oxidation, 2-oxoglutarate => oxaloacetate (M00011)
  Glyoxylate cycle (M00012)
  Glycolysis, core module involving three-carbon compounds (M00002)
  Pentose phosphate pathway (Pentose phosphate cycle) (M00004)
  PRPP biosynthesis, ribose-5P => PRPP (M00005)
  Pentose phosphate pathway, oxidative phase, glucose-6P => ribulose-5P (M00006)
  Glycolysis (Embden-Meyerhof pathway), glucose => pyruvate (M00001)
  Pentose phosphate pathway, non-oxidative phase, fructose-6P => ribose-5P (M00007)
  Citrate cycle (TCA cycle, Krebs cycle) (M00009)
  Glycine cleavage system (M00621)
  Phosphate acetyltransferase-acetate kinase pathway, acetyl-CoA => acetate (M00579)
  CAM (Crassulacean acid metabolism), dark (M00168)
  Pyruvate oxidation, pyruvate => acetyl-CoA (M00307)
  Methylcitrate cycle (M00982)
